Alanine, aspartate and glutamate metabolism in Actinotignum urinale
Subsystem of 190146.13 (emmamglass/ProbioticsAndWomensHealth), a genome-scale metabolic model of Actinotignum urinale. It holds 12 reactions and 14 genes.
The model file names no subsystems; reactions are grouped by the subsystem or pathway that their identifiers have in BiGG, VMH, KEGG or MetaCyc, so a group may be only a fragment of its pathway.
The model names genes by KEGG entries, such as hgn:E6W36_08880. These are probably homologs, not this organism's own genes.

1. 2-Oxosuccinamate amidohydrolase (rxn24177_c), EC 3.5.1.-, 3.5.1.3
   2-Oxosuccinamate + H2O <=> NH3 + Oxaloacetate  (cytosol)
   Genes: hgn:E6W36_08880

2. 2-oxoglutarate-glutamate aminotransferase (rxn30355_c), EC 2.6.1.1
   L-Aspartate + 2-Oxoglutarate <=> Oxaloacetate + L-Glutamate  (cytosol)
   Genes: asg:FB03_04035

3. Glutamate-Ammonia Ligase (rxn19836_c), EC 6.3.1.2
   ATP + NH3 + L-Glutamate => ADP + Phosphate + L-Glutamine + H+  (cytosol)
   Genes: asg:FB03_01280 or asg:FB03_01290

4. GLUN (rxn30680_c), EC 3.5.1.2, 3.5.1.38, 6.3.5.4
   H2O + L-Glutamine => NH3 + L-Glutamate  (cytosol)
   Genes: tbw:NCTC13354_00127 or haxi:HAALTHF_04080n or reh:H16_A2106 or mick:B1A86_00006200

5. GOGAT (rxn27889_c), EC 1.4.1.13
   NADP + 2 L-Glutamate <=> NADPH + 2-Oxoglutarate + L-Glutamine + H+  (cytosol)
   Genes: tle:Tlet_0421

6. 2-Oxoglutaramate amidohydrolase (rxn31885_c), EC 3.5.1.-, 3.5.1.111, 3.5.1.3
   2-Oxoglutaramate + H2O <=> NH3 + 2-Oxoglutarate  (cytosol)
   Genes: hgn:E6W36_08880

7. Glutamate Dehydrogenase 2 (rxn27887_c), EC 1.4.1.3, 1.4.1.4
   H2O + NADP + L-Glutamate <=> NADPH + NH3 + 2-Oxoglutarate + H+  (cytosol)
   Genes: tle:Tlet_0421 or asg:FB03_05825

8. Glucosamine--Fructose-6-Phosphate Aminotransferase (Isomerizing) (rxn32371_c), EC 2.6.1.16
   L-Glutamine + D-fructose-6-phosphate <=> L-Glutamate + D-Glucosamine phosphate  (cytosol)
   Genes: soo:FBF35_08530

9. (S)-1-Pyrroline-5-Carboxylate:Nadp+ Oxidoreductase (rxn00504_c), EC 1.5.1.12
   2 H2O + NADP + 1-Pyrroline-5-carboxylate <=> NADPH + L-Glutamate + H+  (cytosol)

10. ARGSS (rxn27717_c), EC 6.3.4.5
   ATP + L-Aspartate + Citrulline => L-Argininosuccinate + PPi + AMP + 2 H+  (cytosol)
   Genes: asg:FB03_01650

11. 2-(Nomega-L-arginino)succinate arginine-lyase (fumarate-forming) (rxn27716_c), EC 4.3.2.1
   L-Argininosuccinate <=> L-Arginine + Fumarate  (cytosol)
   Genes: actt:DDD63_06510

12. Aspartate Racemase (rxn00348_c), EC 5.1.1.13
   L-Aspartate <=> D-Aspartate  (cytosol)
   Genes: ehl:EHLA_2038